Sulfur metabolism in Escherichia coli KTE119
Subsystem of AGORA2 Escherichia coli KTE119, a genome-scale metabolic model of Escherichia coli KTE119, version 2.01. It holds 13 reactions and 21 genes.

- S-Alkyl-L-cysteine S-oxide <=> 2-aminoacrylic acid + Alkyl sulfenate in the cytosol. S-Alkyl-L-cysteine S-oxide alkyl-sulfenate-lyase, encoded by WP_000763931.1 or A1Y7_RS06415.
- Menaquinol 8 + Phosphoadenosine phosphosulfate => 2 proton + Menaquinone 8 + adenosine 3,5-bismonophosphate(4-) + Sulfite in the cytosol. Adenosine phosphosulfate reductase (Menaquinol) (EC 1.8.4.8), encoded by 1182710.3.3427_12.peg.
- 5 proton + 3 Nicotinamide adenine dinucleotide phosphate - reduced + Sulfite => 3 Water + Hydrogen sulfide + 3 Nicotinamide adenine dinucleotide phosphate in the cytosol. sulfite reductase (NADPH2) (EC 1.8.1.2), encoded by 1182710.3.3428_14.peg or 1182710.3.3429_15.peg.
- 2 Reduced glutathione + thiosulfate(2-) <=> Oxidized glutathione + Hydrogen sulfide + Sulfite in the cytosol. Thiosulfate thiol sulfurtransferase, encoded by WP_000144539.1. MetaNetX MNXR84885.
- hydrogen cyanide + thiosulfate(2-) <=> proton + Sulfite + thiocyanate in the cytosol. Thiosulfate Sulfurtransferase (EC 2.8.1.1), encoded by A1Y7_RS04395. MetaNetX MNXR68599.
- 2 Aryl thiol + Hydroperoxide <=> Water + alcohol + Oxidized thiol-containing reductant (R-S-S-R) in the cytosol. thiol-containing-reductant:hydroperoxide oxidoreductase, encoded by WP_001068682.1.
- Water + S-Methyl-3-phospho-1-thio-D-glycerate <=> proton + S-Methyl-1-thio-D-glycerate + hydrogenphosphate in the cytosol. S-Methyl-3-phospho-1-thio-D-glycerate phosphohydrolase, encoded by A1Y7_RS04585 or WP_000032691.1.
- hydrogenphosphate + Sulfoacetaldehyde => Acetyl phosphate + proton + Sulfite in the cytosol. Sulfoacetaldehyde acetyltransferase (EC 2.3.3.15), encoded by A1Y7_RS20150 or WP_001285927.1.
- ATP + GTP + Water + sulfate => 5-adenylyl sulfate(2-) + GDP + hydrogenphosphate + Diphosphate in the cytosol. Sulfate adenyltransferase (EC 2.7.7.4), encoded by A1Y7_RS07760 and (WP_000372108.1 or A1Y7_RS07755). MetaNetX MNXR69878.
- 2-Oxoglutarate + O2 + Taurine => Aminoacetaldehyde + Carbon dioxide + proton + Sulfite + Succinate in the cytosol. Taurine dioxygenase (EC 1.14.11.17), encoded by A1Y7_RS19985. MetaNetX MNXR69939.
- Reduced FMN + O2 + Taurine => Aminoacetaldehyde + FMN + Water + proton + Sulfite in the cytosol. FMN-dependent monooxygenase taurine, encoded by A1Y7_RS17195 or WP_000056003.1. MetaNetX MNXR82821.
- Water + Phosphoadenosine phosphosulfate + Reduced thioredoxin => AMP + 2 proton + hydrogenphosphate + Sulfite + Oxidized thioredoxin in the cytosol. AMP,sulfite:thioredoxin-disulfide oxidoreductase(adenosine-5-phosphosulfate-forming) (EC 1.8.4.10), encoded by unknown gene and A1Y7_RS07705. MetaNetX MNXR81713.
- proton + Nicotinamide adenine dinucleotide phosphate - reduced + Oxidized thioredoxin <=> Nicotinamide adenine dinucleotide phosphate + Reduced thioredoxin in the cytosol. Thioredoxin reductase (EC 1.8.1.9), encoded by A1Y7_RS17430 or WP_000537403.1. MetaNetX MNXR84310.